Oxidative Phosphorylation in an organism or community that the file does not name
Subsystem of EhellemSwiss (maureencarey/paradigm), a genome-scale metabolic model of an organism or community that the file does not name. It holds 9 reactions and 9 genes.
The model file names no subsystems; reactions are grouped by the subsystem or pathway that their identifiers have in BiGG, VMH, KEGG or MetaCyc, so a group may be only a fragment of its pathway.

reaction | equation | compartment | EC | gene rule | PMID
Thioredoxin reductase (NADPH) | H+ + NADPH + Oxidized thioredoxin → NADP+ + Reduced thioredoxin | cytoplasm | 1.6.4.5, 1.8.1.9 | KMI_020850-t26_1-p1 | -
Glycerol-3-phosphate dehydrogenase (menaquinone-8) | Glycerol 3-phosphate + Menaquinone 8 → Dihydroxyacetone phosphate + Menaquinol 8 | cytoplasm | - | KMI_100790-t26_1-p1 | -
Glycerol-3-phosphate dehydrogenase (ubiquinone-8) | Glycerol 3-phosphate + Ubiquinone-8 → Dihydroxyacetone phosphate + Ubiquinol-8 | cytoplasm | - | KMI_100790-t26_1-p1 | -
Calcium transport via ABC system | ATP [cytoplasm] + Calcium [extracellular] + H2O [cytoplasm] → ADP [cytoplasm] + Calcium [cytoplasm] + H+ [cytoplasm] + Phosphate [cytoplasm] | several | 3.6.3.8 | KMI_020240-t26_1-p1 or KMI_091270-t26_1-p1 | -
Glycerol-3-phosphate dehydrogenase (demethylmenaquinone-8) | 2-Demethylmenaquinone 8 + Glycerol 3-phosphate → 2-Demethylmenaquinol 8 + Dihydroxyacetone phosphate | cytoplasm | 1.1.99.5 | KMI_100790-t26_1-p1 | -
ATP synthase (four protons for one ATP) | ADP [cytoplasm] + 4 H+ [extracellular] + Phosphate [cytoplasm] → ATP [cytoplasm] + H2O [cytoplasm] + 3 H+ [cytoplasm] | several | 3.6.3.14 | (KMI_091840-t26_1-p1 and KMI_100020-t26_1-p1 and KMI_100960-t26_1-p1 and KMI_111120-t26_1-p1) or (KMI_091840-t26_1-p1 and KMI_100020-t26_1-p1 and KMI_100960-t26_1-p1) or (KMI_100020-t26_1-p1 and KMI_100960-t26_1-p1 and KMI_111120-t26_1-p1) or (KMI_100020-t26_1-p1 and KMI_100960-t26_1-p1) or (KMI_100960-t26_1-p1 and KMI_100960-t26_1-p1) or KMI_100960-t26_1-p1 | -
Inorganic diphosphatase | H2O + Diphosphate → 2 Phosphate | cytoplasm | 3.6.1.1 | KMI_100260-t26_1-p1 | -
Inorganic pyrophosphatase | H2O + Diphosphate → 2 Phosphate | cytoplasm | 3.6.1.1 | KMI_100260-t26_1-p1 | -
L-Lactate dehydrogenase (ubiquinone) | L-Lactate + Ubiquinone-8 → Pyruvate + Ubiquinol-8 | cytoplasm | 1.1.2.3 | - | -